A KEGG organism pathway
Organism: Cereibacter sphaeroides ATCC 17025 (Prokaryotes > Bacteria > Alphaproteobacteria > Cereibacter)
Derived from the reference map by orthology, which does not show that the pathway is active here.

Reaction sequence 1 (genes listed for only part of it):
Step 1: L-Glutamate => 4-Aminobutanoate. Reaction R00261. No gene is listed for this step.
Step 2: 4-Aminobutanoate <=> Succinate semialdehyde. 4-Aminobutanoate + Pyruvate <=> Succinate semialdehyde + L-Alanine (R10178, EC 2.6.1.96). Catalysed by 4-aminobutyrate---pyruvate transaminase: Rsph17025_3280.
Step 3: Succinate semialdehyde => Succinate. Succinate semialdehyde + NAD+ + H2O <=> Succinate + NADH + H+ (R00713, EC 1.2.1.16). Catalysed by succinate-semialdehyde dehydrogenase / glutarate-semialdehyde dehydrogenase: Rsph17025_0213. Alternatively: Succinate semialdehyde + NADP+ + H2O <=> Succinate + NADPH + H+ (R00714, EC 1.2.1.16, 1.2.1.79). Catalysed by succinate-semialdehyde dehydrogenase / glutarate-semialdehyde dehydrogenase: Rsph17025_0213.

Further reactions:
- L-Glutamate <=> Ammonia + 2-Oxoglutarate. L-Glutamate + NAD+ + H2O <=> 2-Oxoglutarate + Ammonia + NADH + H+ (R00243, EC 1.4.1.3). Catalysed by glutamate dehydrogenase (NAD(P)+): Rsph17025_0839.
- L-Glutamate <=> Ammonia + 2-Oxoglutarate. L-Glutamate + NADP+ + H2O <=> 2-Oxoglutarate + Ammonia + NADPH + H+ (R00248, EC 1.4.1.13, 1.4.1.3). Catalysed by glutamate dehydrogenase (NAD(P)+): Rsph17025_0839; glutamate synthase (NADPH) large chain: Rsph17025_2781; glutamate synthase (NADPH) small chain: Rsph17025_2778.
- L-Glutamine + 2-Oxoglutarate => L-Glutamate. 2 L-Glutamate + NADP+ <=> L-Glutamine + 2-Oxoglutarate + NADPH + H+ (R00114, EC 1.4.1.13). Catalysed by glutamate synthase (NADPH) large chain: Rsph17025_2781; glutamate synthase (NADPH) small chain: Rsph17025_2778.
- L-Glutamate => L-Glutamine. ATP + L-Glutamate + Ammonia <=> ADP + Orthophosphate + L-Glutamine (R00253, EC 6.3.1.2). Catalysed by glutamine synthetase: Rsph17025_1344, Rsph17025_0864, Rsph17025_0866, Rsph17025_1610, Rsph17025_3049.
- L-Glutamine => Ammonia + L-Glutamate. L-Glutamine + H2O <=> L-Glutamate + Ammonia (R00256, EC 3.5.1.2, 6.3.5.5). Catalysed by carbamoyl-phosphate synthase large subunit: Rsph17025_0361; carbamoyl-phosphate synthase small subunit: Rsph17025_0661; phosphoribosylformylglycinamidine synthase subunit PurQ / glutaminase: Rsph17025_0713.
- L-Glutamine => Carbamoyl phosphate. 2 ATP + L-Glutamine + HCO3- + H2O <=> 2 ADP + Orthophosphate + L-Glutamate + Carbamoyl phosphate (R00575, EC 6.3.5.5). Catalysed by carbamoyl-phosphate synthase large subunit: Rsph17025_0361; carbamoyl-phosphate synthase small subunit: Rsph17025_0661.
- L-Glutamine => D-Glucosamine 6-phosphate. L-Glutamine + D-Fructose 6-phosphate <=> L-Glutamate + D-Glucosamine 6-phosphate (R00768, EC 2.6.1.16). Catalysed by glutamine---fructose-6-phosphate transaminase (isomerizing): Rsph17025_4068, Rsph17025_2017.
- L-Glutamine => 5-Phosphoribosylamine. 5-Phosphoribosylamine + Diphosphate + L-Glutamate <=> L-Glutamine + 5-Phospho-alpha-D-ribose 1-diphosphate + H2O (R01072, EC 2.4.2.14). Catalysed by amidophosphoribosyltransferase: Rsph17025_1062.
- (S)-1-Pyrroline-5-carboxylate <=> L-Glutamate. (S)-1-Pyrroline-5-carboxylate + NAD+ + 2 H2O <=> L-Glutamate + NADH + H+ (R00707, EC 1.2.1.88). Catalysed by RHH-type transcriptional regulator, proline utilization regulon repressor / proline dehydrogenase / delta 1-pyrroline-5-carboxylate dehydrogenase: Rsph17025_2326.
- (S)-1-Pyrroline-5-carboxylate <=> L-Glutamate. (S)-1-Pyrroline-5-carboxylate + NADP+ + 2 H2O <=> L-Glutamate + NADPH + H+ (R00708, EC 1.2.1.88). Catalysed by RHH-type transcriptional regulator, proline utilization regulon repressor / proline dehydrogenase / delta 1-pyrroline-5-carboxylate dehydrogenase: Rsph17025_2326.
- Pyruvate => L-Alanine. L-Alanine + NAD+ + H2O <=> Pyruvate + Ammonia + NADH + H+ (R00396, EC 1.4.1.1). Catalysed by alanine dehydrogenase: Rsph17025_2442.
- L-Alanine => Pyruvate. L-Alanine + Glyoxylate <=> Pyruvate + Glycine (R00369, EC 2.6.1.44). Catalysed by alanine-glyoxylate transaminase / serine-glyoxylate transaminase / serine-pyruvate transaminase: Rsph17025_2018.
- L-Aspartate <=> Oxaloacetate. L-Aspartate + 2-Oxoglutarate <=> Oxaloacetate + L-Glutamate (R00355, EC 2.6.1.1). Catalysed by aspartate aminotransferase: Rsph17025_0412, Rsph17025_2058; aspartate aminotransferase: Rsph17025_0121.
- L-Asparagine => L-Aspartate. L-Asparagine + H2O <=> L-Aspartate + Ammonia (R00485, EC 3.5.1.1). Catalysed by L-asparaginase: Rsph17025_3643.
- L-Aspartate <=> L-Asparagine. ATP + L-Aspartate + L-Glutamine + H2O <=> AMP + Diphosphate + L-Asparagine + L-Glutamate (R00578, EC 6.3.5.4). Catalysed by asparagine synthase (glutamine-hydrolysing): Rsph17025_1965.
- L-Aspartate => N6-(1,2-Dicarboxyethyl)-AMP. GTP + IMP + L-Aspartate <=> GDP + Orthophosphate + N6-(1,2-Dicarboxyethyl)-AMP (R01135, EC 6.3.4.4). Catalysed by adenylosuccinate synthase: Rsph17025_0875.
- N6-(1,2-Dicarboxyethyl)-AMP => Fumarate. N6-(1,2-Dicarboxyethyl)-AMP <=> Fumarate + AMP (R01083, EC 4.3.2.2). Catalysed by adenylosuccinate lyase: Rsph17025_2272.
- L-Aspartate => N-Carbamoyl-L-aspartate. Carbamoyl phosphate + L-Aspartate <=> Orthophosphate + N-Carbamoyl-L-aspartate (R01397, EC 2.1.3.2). Catalysed by aspartate carbamoyltransferase catalytic subunit: Rsph17025_0223.
- L-Aspartate => N-(L-Arginino)succinate. ATP + L-Citrulline + L-Aspartate <=> AMP + Diphosphate + N-(L-Arginino)succinate (R01954, EC 6.3.4.5). Catalysed by argininosuccinate synthase: Rsph17025_2650.
- N-(L-Arginino)succinate => Fumarate. N-(L-Arginino)succinate <=> Fumarate + L-Arginine (R01086, EC 4.3.2.1). Catalysed by argininosuccinate lyase: Rsph17025_2445, Rsph17025_3642.

Compounds on the reference map, across all species:
Ammonia; Pyruvate; L-Glutamate; 2-Oxoglutarate; Oxaloacetate; L-Alanine; Succinate; L-Aspartate; L-Glutamine; Fumarate; L-Asparagine; Carbamoyl phosphate; Succinate semialdehyde; 4-Aminobutanoate; D-Glucosamine 6-phosphate; D-Aspartate; N-Carbamoyl-L-aspartate; 2-Oxoglutaramate; N-Acetyl-L-aspartate; 2-Oxosuccinamate; 5-Phosphoribosylamine; N-(L-Arginino)succinate; N6-(1,2-Dicarboxyethyl)-AMP; (S)-1-Pyrroline-5-carboxylate

The pathway described above: Alanine, aspartate and glutamate metabolism - Cereibacter sphaeroides ATCC 17025
KEGG pathway rsq00250
Class: Metabolism > Amino acid metabolism
